Reactions with no subsystem in Escherichia coli str. K-12 substr. MG1655 (part 72 of 91)
Subsystem of iML1515_RBA (SchubertP/DeleteriousGenes), a genome-scale metabolic model of Escherichia coli str. K-12 substr. MG1655. It holds 5462 reactions and 1613 genes.

- 0.001 N-Formylmethionyl-tRNA + 0.753 GTP + 1.131 H2O + 0.028 L-Alanyl-tRNA(Ala) + 0.004 L-Cysteinyl-tRNA(Cys) + 0.021 L-Aspartyl-tRNA(Asp) + 0.026 L-Glutamyl-tRNA(Glu) + 0.012 L-Phenylalanyl-tRNA(Phe) + 0.021 Glycyl-tRNA(Gly) + 0.013 L-Histidyl-tRNA(His) + 0.024 L-Isoleucyl-tRNA(Ile) + 0.015 L-Lysine-tRNA (Lys) + 0.041 L-Leucyl-tRNA(Leu) + 0.01 L-Methionyl-tRNA (Met) + 0.015 L-Asparaginyl-tRNA(Asn) + 0.022 L-Prolyl-tRNA(Pro) + 0.014 L-Glutaminyl-tRNA(Gln) + 0.024 L-Arginyl-tRNA(Arg) + 0.015 L-Seryl-tRNA(Ser) + 0.027 L-Threonyl-tRNA(Thr) + 0.031 L-Valyl-tRNA(Val) + 0.004 L-Tryptophanyl-tRNA(Trp) + 0.009 L-Tyrosyl-tRNA(Tyr) + 0.376 ATP => 0.011 TRNA(Met) + 0.001 L-Methionine + 0.001 Formate + 0.753 GDP + 1.129 Phosphate + 1.506 H+ + 0.028 TRNA(Ala) + 0.004 TRNA(Cys) + 0.021 TRNA(Asp) + 0.026 TRNA (Glu) + 0.012 TRNA(Phe) + 0.021 TRNA(Gly) + 0.013 TRNA(His) + 0.024 TRNA(Ile) + 0.015 TRNA(Lys) + 0.041 TRNA(Leu) + 0.015 TRNA Asn C10H17O10PR2 + 0.022 TRNA(Pro) + 0.014 TRNA(Gln) + 0.024 TRNA(Arg) + 0.015 TRNA(Ser) + 0.027 TRNA(Thr) + 0.031 TRNA(Val) + 0.004 TRNA(Trp) + 0.009 TRNA(Tyr) + 0.376 capacity pm_translation + 0.376 ADP + 0.0376 capacity pm_folding + macromolecule b3786 (P27828) in the cytosol. production reaction for b3786 (µmol), no gene assigned.
- 2 macromolecule b3786 (P27828) [cytosol] + 18.5328 fwd efficiency UAG2E_enzyme [cytosol] + 18.5328 rev efficiency UAG2E_enzyme [cytosol] => 0.752 compartment density for c [cytosol] + 0.752 compartment density for cell [cell]. UAG2E_enzyme concentration (µmol), encoded by wecB.
- 0.001 N-Formylmethionyl-tRNA + 0.841 GTP + 1.263 H2O + 0.047 L-Alanyl-tRNA(Ala) + 0.009 L-Cysteinyl-tRNA(Cys) + 0.023 L-Aspartyl-tRNA(Asp) + 0.028 L-Glutamyl-tRNA(Glu) + 0.013 L-Phenylalanyl-tRNA(Phe) + 0.025 Glycyl-tRNA(Gly) + 0.01 L-Histidyl-tRNA(His) + 0.03 L-Isoleucyl-tRNA(Ile) + 0.018 L-Lysine-tRNA (Lys) + 0.035 L-Leucyl-tRNA(Leu) + 0.009 L-Methionyl-tRNA (Met) + 0.017 L-Asparaginyl-tRNA(Asn) + 0.023 L-Prolyl-tRNA(Pro) + 0.019 L-Glutaminyl-tRNA(Gln) + 0.019 L-Arginyl-tRNA(Arg) + 0.019 L-Seryl-tRNA(Ser) + 0.021 L-Threonyl-tRNA(Thr) + 0.043 L-Valyl-tRNA(Val) + 0.007 L-Tryptophanyl-tRNA(Trp) + 0.005 L-Tyrosyl-tRNA(Tyr) + 0.42 ATP => 0.01 TRNA(Met) + 0.001 L-Methionine + 0.001 Formate + 0.841 GDP + 1.261 Phosphate + 1.682 H+ + 0.047 TRNA(Ala) + 0.009 TRNA(Cys) + 0.023 TRNA(Asp) + 0.028 TRNA (Glu) + 0.013 TRNA(Phe) + 0.025 TRNA(Gly) + 0.01 TRNA(His) + 0.03 TRNA(Ile) + 0.018 TRNA(Lys) + 0.035 TRNA(Leu) + 0.017 TRNA Asn C10H17O10PR2 + 0.023 TRNA(Pro) + 0.019 TRNA(Gln) + 0.019 TRNA(Arg) + 0.019 TRNA(Ser) + 0.021 TRNA(Thr) + 0.043 TRNA(Val) + 0.007 TRNA(Trp) + 0.005 TRNA(Tyr) + 0.42 capacity pm_translation + 0.42 ADP + 0.042 capacity pm_folding + macromolecule b3787 (P27829) in the cytosol. production reaction for b3787 (µmol), no gene assigned.
- 2 macromolecule b3787 (P27829) [cytosol] + 20.7504 fwd efficiency UACMAMO_enzyme [cytosol] => 0.84 compartment density for c [cytosol] + 0.84 compartment density for cell [cell]. UACMAMO_enzyme concentration (µmol), encoded by wecC.
- 0.001 N-Formylmethionyl-tRNA + 0.711 GTP + 1.068 H2O + 0.034 L-Alanyl-tRNA(Ala) + 0.005 L-Cysteinyl-tRNA(Cys) + 0.021 L-Aspartyl-tRNA(Asp) + 0.024 L-Glutamyl-tRNA(Glu) + 0.012 L-Phenylalanyl-tRNA(Phe) + 0.025 Glycyl-tRNA(Gly) + 0.013 L-Histidyl-tRNA(His) + 0.019 L-Isoleucyl-tRNA(Ile) + 0.015 L-Lysine-tRNA (Lys) + 0.033 L-Leucyl-tRNA(Leu) + 0.005 L-Methionyl-tRNA (Met) + 0.014 L-Asparaginyl-tRNA(Asn) + 0.015 L-Prolyl-tRNA(Pro) + 0.009 L-Glutaminyl-tRNA(Gln) + 0.019 L-Arginyl-tRNA(Arg) + 0.021 L-Seryl-tRNA(Ser) + 0.023 L-Threonyl-tRNA(Thr) + 0.023 L-Valyl-tRNA(Val) + 0.007 L-Tryptophanyl-tRNA(Trp) + 0.018 L-Tyrosyl-tRNA(Tyr) + 0.001 NAD+ + 0.355 ATP => 0.006 TRNA(Met) + 0.001 L-Methionine + 0.001 Formate + 0.711 GDP + 1.066 Phosphate + 1.422 H+ + 0.034 TRNA(Ala) + 0.005 TRNA(Cys) + 0.021 TRNA(Asp) + 0.024 TRNA (Glu) + 0.012 TRNA(Phe) + 0.025 TRNA(Gly) + 0.013 TRNA(His) + 0.019 TRNA(Ile) + 0.015 TRNA(Lys) + 0.033 TRNA(Leu) + 0.014 TRNA Asn C10H17O10PR2 + 0.015 TRNA(Pro) + 0.009 TRNA(Gln) + 0.019 TRNA(Arg) + 0.021 TRNA(Ser) + 0.023 TRNA(Thr) + 0.023 TRNA(Val) + 0.007 TRNA(Trp) + 0.018 TRNA(Tyr) + 0.355 capacity pm_translation + 0.355 ADP + 0.0355 capacity pm_folding + macromolecule b3788 (P27830) in the cytosol. production reaction for b3788 (µmol), no gene assigned.
- macromolecule b3788 (P27830) [cytosol] + 26.0726 fwd efficiency TDPGDH_iso2_enzyme [cytosol] => 0.355 compartment density for c [cytosol] + 0.355 compartment density for cell [cell]. TDPGDH_iso2_enzyme concentration (µmol), encoded by rffG.
- 0.001 N-Formylmethionyl-tRNA + 0.587 GTP + 0.882 H2O + 0.02 L-Alanyl-tRNA(Ala) + 0.002 L-Cysteinyl-tRNA(Cys) + 0.013 L-Aspartyl-tRNA(Asp) + 0.024 L-Glutamyl-tRNA(Glu) + 0.015 L-Phenylalanyl-tRNA(Phe) + 0.03 Glycyl-tRNA(Gly) + 0.003 L-Histidyl-tRNA(His) + 0.019 L-Isoleucyl-tRNA(Ile) + 0.015 L-Lysine-tRNA (Lys) + 0.032 L-Leucyl-tRNA(Leu) + 0.005 L-Methionyl-tRNA (Met) + 0.007 L-Asparaginyl-tRNA(Asn) + 0.014 L-Prolyl-tRNA(Pro) + 0.014 L-Glutaminyl-tRNA(Gln) + 0.016 L-Arginyl-tRNA(Arg) + 0.016 L-Seryl-tRNA(Ser) + 0.015 L-Threonyl-tRNA(Thr) + 0.016 L-Valyl-tRNA(Val) + 0.004 L-Tryptophanyl-tRNA(Trp) + 0.013 L-Tyrosyl-tRNA(Tyr) + 0.001 Magnesium + 0.293 ATP => 0.006 TRNA(Met) + 0.001 L-Methionine + 0.001 Formate + 0.587 GDP + 0.88 Phosphate + 1.174 H+ + 0.02 TRNA(Ala) + 0.002 TRNA(Cys) + 0.013 TRNA(Asp) + 0.024 TRNA (Glu) + 0.015 TRNA(Phe) + 0.03 TRNA(Gly) + 0.003 TRNA(His) + 0.019 TRNA(Ile) + 0.015 TRNA(Lys) + 0.032 TRNA(Leu) + 0.007 TRNA Asn C10H17O10PR2 + 0.014 TRNA(Pro) + 0.014 TRNA(Gln) + 0.016 TRNA(Arg) + 0.016 TRNA(Ser) + 0.015 TRNA(Thr) + 0.016 TRNA(Val) + 0.004 TRNA(Trp) + 0.013 TRNA(Tyr) + 0.293 capacity pm_translation + 0.293 ADP + 0.0293 capacity pm_folding + macromolecule b3789 (P61887) in the cytosol. production reaction for b3789 (µmol), no gene assigned.
- 4 macromolecule b3789 (P61887) [cytosol] + 114.111 fwd efficiency G1PTT_iso2_enzyme [cytosol] => 1.172 compartment density for c [cytosol] + 1.172 compartment density for cell [cell]. G1PTT_iso2_enzyme concentration (µmol), encoded by rffH.
- 0.001 N-Formylmethionyl-tRNA + 0.449 GTP + 0.675 H2O + 0.039 L-Alanyl-tRNA(Ala) + 0.001 L-Cysteinyl-tRNA(Cys) + 0.009 L-Aspartyl-tRNA(Asp) + 0.011 L-Glutamyl-tRNA(Glu) + 0.007 L-Phenylalanyl-tRNA(Phe) + 0.015 Glycyl-tRNA(Gly) + 0.001 L-Histidyl-tRNA(His) + 0.01 L-Isoleucyl-tRNA(Ile) + 0.003 L-Lysine-tRNA (Lys) + 0.023 L-Leucyl-tRNA(Leu) + 0.003 L-Methionyl-tRNA (Met) + 0.01 L-Asparaginyl-tRNA(Asn) + 0.009 L-Prolyl-tRNA(Pro) + 0.011 L-Glutaminyl-tRNA(Gln) + 0.017 L-Arginyl-tRNA(Arg) + 0.016 L-Seryl-tRNA(Ser) + 0.013 L-Threonyl-tRNA(Thr) + 0.013 L-Valyl-tRNA(Val) + 0.006 L-Tryptophanyl-tRNA(Trp) + 0.007 L-Tyrosyl-tRNA(Tyr) + 0.224 ATP => 0.004 TRNA(Met) + 0.001 L-Methionine + 0.001 Formate + 0.449 GDP + 0.673 Phosphate + 0.898 H+ + 0.039 TRNA(Ala) + 0.001 TRNA(Cys) + 0.009 TRNA(Asp) + 0.011 TRNA (Glu) + 0.007 TRNA(Phe) + 0.015 TRNA(Gly) + 0.001 TRNA(His) + 0.01 TRNA(Ile) + 0.003 TRNA(Lys) + 0.023 TRNA(Leu) + 0.01 TRNA Asn C10H17O10PR2 + 0.009 TRNA(Pro) + 0.011 TRNA(Gln) + 0.017 TRNA(Arg) + 0.016 TRNA(Ser) + 0.013 TRNA(Thr) + 0.013 TRNA(Val) + 0.006 TRNA(Trp) + 0.007 TRNA(Tyr) + 0.224 capacity pm_translation + 0.224 ADP + 0.0224 capacity pm_folding + macromolecule b3790 (P27832) in the cytosol. production reaction for b3790 (µmol), no gene assigned.
- 2 macromolecule b3790 (P27832) [cytosol] + 18.3744 fwd efficiency TDPADGAT_enzyme [cytosol] => 0.448 compartment density for c [cytosol] + 0.448 compartment density for cell [cell]. TDPADGAT_enzyme concentration (µmol), encoded by rffC.
- 0.001 N-Formylmethionyl-tRNA + 0.753 GTP + 1.131 H2O + 0.038 L-Alanyl-tRNA(Ala) + 0.007 L-Cysteinyl-tRNA(Cys) + 0.021 L-Aspartyl-tRNA(Asp) + 0.022 L-Glutamyl-tRNA(Glu) + 0.018 L-Phenylalanyl-tRNA(Phe) + 0.028 Glycyl-tRNA(Gly) + 0.009 L-Histidyl-tRNA(His) + 0.025 L-Isoleucyl-tRNA(Ile) + 0.015 L-Lysine-tRNA (Lys) + 0.036 L-Leucyl-tRNA(Leu) + 0.012 L-Methionyl-tRNA (Met) + 0.014 L-Asparaginyl-tRNA(Asn) + 0.015 L-Prolyl-tRNA(Pro) + 0.015 L-Glutaminyl-tRNA(Gln) + 0.021 L-Arginyl-tRNA(Arg) + 0.018 L-Seryl-tRNA(Ser) + 0.022 L-Threonyl-tRNA(Thr) + 0.021 L-Valyl-tRNA(Val) + 0.004 L-Tryptophanyl-tRNA(Trp) + 0.015 L-Tyrosyl-tRNA(Tyr) + 0.001 Pyridoxal 5'-phosphate + 0.376 ATP => 0.013 TRNA(Met) + 0.001 L-Methionine + 0.001 Formate + 0.753 GDP + 1.129 Phosphate + 1.506 H+ + 0.038 TRNA(Ala) + 0.007 TRNA(Cys) + 0.021 TRNA(Asp) + 0.022 TRNA (Glu) + 0.018 TRNA(Phe) + 0.028 TRNA(Gly) + 0.009 TRNA(His) + 0.025 TRNA(Ile) + 0.015 TRNA(Lys) + 0.036 TRNA(Leu) + 0.014 TRNA Asn C10H17O10PR2 + 0.015 TRNA(Pro) + 0.015 TRNA(Gln) + 0.021 TRNA(Arg) + 0.018 TRNA(Ser) + 0.022 TRNA(Thr) + 0.021 TRNA(Val) + 0.004 TRNA(Trp) + 0.015 TRNA(Tyr) + 0.376 capacity pm_translation + 0.376 ADP + 0.0376 capacity pm_folding + macromolecule b3791 (P27833) in the cytosol. production reaction for b3791 (µmol), no gene assigned.
- 4 macromolecule b3791 (P27833) [cytosol] + 4.56192 fwd efficiency TDPAGTA_enzyme [cytosol] => 1.504 compartment density for c [cytosol] + 1.504 compartment density for cell [cell]. TDPAGTA_enzyme concentration (µmol), encoded by wecE.
- 0.001 N-Formylmethionyl-tRNA [cytosol] + 0.833 GTP [cytosol] + 1.251 H2O [cytosol] + 0.055 L-Alanyl-tRNA(Ala) [cytosol] + 0.002 L-Cysteinyl-tRNA(Cys) [cytosol] + 0.01 L-Aspartyl-tRNA(Asp) [cytosol] + 0.005 L-Glutamyl-tRNA(Glu) [cytosol] + 0.021 L-Phenylalanyl-tRNA(Phe) [cytosol] + 0.036 Glycyl-tRNA(Gly) [cytosol] + 0.003 L-Histidyl-tRNA(His) [cytosol] + 0.023 L-Isoleucyl-tRNA(Ile) [cytosol] + 0.015 L-Lysine-tRNA (Lys) [cytosol] + 0.07 L-Leucyl-tRNA(Leu) [cytosol] + 0.012 L-Methionyl-tRNA (Met) [cytosol] + 0.008 L-Asparaginyl-tRNA(Asn) [cytosol] + 0.011 L-Prolyl-tRNA(Pro) [cytosol] + 0.014 L-Glutaminyl-tRNA(Gln) [cytosol] + 0.017 L-Arginyl-tRNA(Arg) [cytosol] + 0.028 L-Seryl-tRNA(Ser) [cytosol] + 0.018 L-Threonyl-tRNA(Thr) [cytosol] + 0.04 L-Valyl-tRNA(Val) [cytosol] + 0.01 L-Tryptophanyl-tRNA(Trp) [cytosol] + 0.018 L-Tyrosyl-tRNA(Tyr) [cytosol] + 0.416 ATP [cytosol] => 0.013 TRNA(Met) [cytosol] + 0.001 L-Methionine [cytosol] + 0.001 Formate [cytosol] + 0.833 GDP [cytosol] + 1.249 Phosphate [cytosol] + 1.666 H+ [cytosol] + 0.055 TRNA(Ala) [cytosol] + 0.002 TRNA(Cys) [cytosol] + 0.01 TRNA(Asp) [cytosol] + 0.005 TRNA (Glu) [cytosol] + 0.021 TRNA(Phe) [cytosol] + 0.036 TRNA(Gly) [cytosol] + 0.003 TRNA(His) [cytosol] + 0.023 TRNA(Ile) [cytosol] + 0.015 TRNA(Lys) [cytosol] + 0.07 TRNA(Leu) [cytosol] + 0.008 TRNA Asn C10H17O10PR2 [cytosol] + 0.011 TRNA(Pro) [cytosol] + 0.014 TRNA(Gln) [cytosol] + 0.017 TRNA(Arg) [cytosol] + 0.028 TRNA(Ser) [cytosol] + 0.018 TRNA(Thr) [cytosol] + 0.04 TRNA(Val) [cytosol] + 0.01 TRNA(Trp) [cytosol] + 0.018 TRNA(Tyr) [cytosol] + 0.416 capacity pm_translation [cytosol] + 0.416 ADP [cytosol] + 0.0416 capacity pm_folding [cytosol] + macromolecule b3792 (P0AAA7) [inner membrane]. production reaction for b3792 (µmol), no gene assigned.
- macromolecule b3792 (P0AAA7) [inner membrane] + 15.84 fwd efficiency ECAtpp_enzyme [cytosol] => 0.416 compartment density for im [inner membrane] + 0.416 compartment density for cell [cell]. ECAtpp_enzyme concentration (µmol), encoded by wzxE.
- 0.001 N-Formylmethionyl-tRNA [cytosol] + 0.901 GTP [cytosol] + 1.353 H2O [cytosol] + 0.032 L-Alanyl-tRNA(Ala) [cytosol] + 0.004 L-Cysteinyl-tRNA(Cys) [cytosol] + 0.01 L-Aspartyl-tRNA(Asp) [cytosol] + 0.012 L-Glutamyl-tRNA(Glu) [cytosol] + 0.052 L-Phenylalanyl-tRNA(Phe) [cytosol] + 0.032 Glycyl-tRNA(Gly) [cytosol] + 0.004 L-Histidyl-tRNA(His) [cytosol] + 0.032 L-Isoleucyl-tRNA(Ile) [cytosol] + 0.01 L-Lysine-tRNA (Lys) [cytosol] + 0.065 L-Leucyl-tRNA(Leu) [cytosol] + 0.013 L-Methionyl-tRNA (Met) [cytosol] + 0.018 L-Asparaginyl-tRNA(Asn) [cytosol] + 0.014 L-Prolyl-tRNA(Pro) [cytosol] + 0.007 L-Glutaminyl-tRNA(Gln) [cytosol] + 0.025 L-Arginyl-tRNA(Arg) [cytosol] + 0.028 L-Seryl-tRNA(Ser) [cytosol] + 0.02 L-Threonyl-tRNA(Thr) [cytosol] + 0.041 L-Valyl-tRNA(Val) [cytosol] + 0.014 L-Tryptophanyl-tRNA(Trp) [cytosol] + 0.017 L-Tyrosyl-tRNA(Tyr) [cytosol] + 0.45 ATP [cytosol] => 0.014 TRNA(Met) [cytosol] + 0.001 L-Methionine [cytosol] + 0.001 Formate [cytosol] + 0.901 GDP [cytosol] + 1.351 Phosphate [cytosol] + 1.802 H+ [cytosol] + 0.032 TRNA(Ala) [cytosol] + 0.004 TRNA(Cys) [cytosol] + 0.01 TRNA(Asp) [cytosol] + 0.012 TRNA (Glu) [cytosol] + 0.052 TRNA(Phe) [cytosol] + 0.032 TRNA(Gly) [cytosol] + 0.004 TRNA(His) [cytosol] + 0.032 TRNA(Ile) [cytosol] + 0.01 TRNA(Lys) [cytosol] + 0.065 TRNA(Leu) [cytosol] + 0.018 TRNA Asn C10H17O10PR2 [cytosol] + 0.014 TRNA(Pro) [cytosol] + 0.007 TRNA(Gln) [cytosol] + 0.025 TRNA(Arg) [cytosol] + 0.028 TRNA(Ser) [cytosol] + 0.02 TRNA(Thr) [cytosol] + 0.041 TRNA(Val) [cytosol] + 0.014 TRNA(Trp) [cytosol] + 0.017 TRNA(Tyr) [cytosol] + 0.45 capacity pm_translation [cytosol] + 0.45 ADP [cytosol] + 0.045 capacity pm_folding [cytosol] + macromolecule b3793 (P27835) [periplasm]. production reaction for b3793 (µmol), no gene assigned.
- 0.001 N-Formylmethionyl-tRNA + 0.493 GTP + 0.741 H2O + 0.022 L-Alanyl-tRNA(Ala) + 0.001 L-Cysteinyl-tRNA(Cys) + 0.01 L-Aspartyl-tRNA(Asp) + 0.014 L-Glutamyl-tRNA(Glu) + 0.006 L-Phenylalanyl-tRNA(Phe) + 0.02 Glycyl-tRNA(Gly) + 0.005 L-Histidyl-tRNA(His) + 0.012 L-Isoleucyl-tRNA(Ile) + 0.013 L-Lysine-tRNA (Lys) + 0.027 L-Leucyl-tRNA(Leu) + 0.007 L-Methionyl-tRNA (Met) + 0.01 L-Asparaginyl-tRNA(Asn) + 0.009 L-Prolyl-tRNA(Pro) + 0.016 L-Glutaminyl-tRNA(Gln) + 0.019 L-Arginyl-tRNA(Arg) + 0.008 L-Seryl-tRNA(Ser) + 0.013 L-Threonyl-tRNA(Thr) + 0.018 L-Valyl-tRNA(Val) + 0.006 L-Tryptophanyl-tRNA(Trp) + 0.01 L-Tyrosyl-tRNA(Tyr) + 0.246 ATP => 0.008 TRNA(Met) + 0.001 L-Methionine + 0.001 Formate + 0.493 GDP + 0.739 Phosphate + 0.986 H+ + 0.022 TRNA(Ala) + 0.001 TRNA(Cys) + 0.01 TRNA(Asp) + 0.014 TRNA (Glu) + 0.006 TRNA(Phe) + 0.02 TRNA(Gly) + 0.005 TRNA(His) + 0.012 TRNA(Ile) + 0.013 TRNA(Lys) + 0.027 TRNA(Leu) + 0.01 TRNA Asn C10H17O10PR2 + 0.009 TRNA(Pro) + 0.016 TRNA(Gln) + 0.019 TRNA(Arg) + 0.008 TRNA(Ser) + 0.013 TRNA(Thr) + 0.018 TRNA(Val) + 0.006 TRNA(Trp) + 0.01 TRNA(Tyr) + 0.246 capacity pm_translation + 0.246 ADP + 0.0246 capacity pm_folding + macromolecule b3794 (P27836) in the cytosol. production reaction for b3794 (µmol), no gene assigned.
- macromolecule b3794 (P27836) [cytosol] + 1.77408 fwd efficiency ACMAMUT_enzyme [cytosol] => 0.246 compartment density for c [cytosol] + 0.246 compartment density for cell [cell]. ACMAMUT_enzyme concentration (µmol), encoded by rffM.
- 0.001 N-Formylmethionyl-tRNA + 0.493 GTP + 0.741 H2O + 0.026 L-Alanyl-tRNA(Ala) + 0.004 L-Cysteinyl-tRNA(Cys) + 0.011 L-Aspartyl-tRNA(Asp) + 0.017 L-Glutamyl-tRNA(Glu) + 0.006 L-Phenylalanyl-tRNA(Phe) + 0.015 Glycyl-tRNA(Gly) + 0.007 L-Histidyl-tRNA(His) + 0.011 L-Isoleucyl-tRNA(Ile) + 0.005 L-Lysine-tRNA (Lys) + 0.038 L-Leucyl-tRNA(Leu) + 0.004 L-Methionyl-tRNA (Met) + 0.004 L-Asparaginyl-tRNA(Asn) + 0.01 L-Prolyl-tRNA(Pro) + 0.021 L-Glutaminyl-tRNA(Gln) + 0.019 L-Arginyl-tRNA(Arg) + 0.012 L-Seryl-tRNA(Ser) + 0.01 L-Threonyl-tRNA(Thr) + 0.014 L-Valyl-tRNA(Val) + 0.007 L-Tryptophanyl-tRNA(Trp) + 0.005 L-Tyrosyl-tRNA(Tyr) + 0.246 ATP => 0.005 TRNA(Met) + 0.001 L-Methionine + 0.001 Formate + 0.493 GDP + 0.739 Phosphate + 0.986 H+ + 0.026 TRNA(Ala) + 0.004 TRNA(Cys) + 0.011 TRNA(Asp) + 0.017 TRNA (Glu) + 0.006 TRNA(Phe) + 0.015 TRNA(Gly) + 0.007 TRNA(His) + 0.011 TRNA(Ile) + 0.005 TRNA(Lys) + 0.038 TRNA(Leu) + 0.004 TRNA Asn C10H17O10PR2 + 0.01 TRNA(Pro) + 0.021 TRNA(Gln) + 0.019 TRNA(Arg) + 0.012 TRNA(Ser) + 0.01 TRNA(Thr) + 0.014 TRNA(Val) + 0.007 TRNA(Trp) + 0.005 TRNA(Tyr) + 0.246 capacity pm_translation + 0.246 ADP + 0.0246 capacity pm_folding + macromolecule b3804 (P09126) in the cytosol. production reaction for b3804 (µmol), no gene assigned.
- macromolecule b3804 (P09126) [cytosol] + 2.81851 fwd efficiency UPP3S_enzyme [cytosol] => 0.246 compartment density for c [cytosol] + 0.246 compartment density for cell [cell]. UPP3S_enzyme concentration (µmol), encoded by hemD.
- 0.001 N-Formylmethionyl-tRNA + 0.627 GTP + 0.942 H2O + 0.034 L-Alanyl-tRNA(Ala) + 0.004 L-Cysteinyl-tRNA(Cys) + 0.019 L-Aspartyl-tRNA(Asp) + 0.024 L-Glutamyl-tRNA(Glu) + 0.003 L-Phenylalanyl-tRNA(Phe) + 0.028 Glycyl-tRNA(Gly) + 0.005 L-Histidyl-tRNA(His) + 0.019 L-Isoleucyl-tRNA(Ile) + 0.008 L-Lysine-tRNA (Lys) + 0.042 L-Leucyl-tRNA(Leu) + 0.006 L-Methionyl-tRNA (Met) + 0.011 L-Asparaginyl-tRNA(Asn) + 0.016 L-Prolyl-tRNA(Pro) + 0.01 L-Glutaminyl-tRNA(Gln) + 0.027 L-Arginyl-tRNA(Arg) + 0.016 L-Seryl-tRNA(Ser) + 0.01 L-Threonyl-tRNA(Thr) + 0.024 L-Valyl-tRNA(Val) + 0.002 L-Tryptophanyl-tRNA(Trp) + 0.005 L-Tyrosyl-tRNA(Tyr) + 0.313 ATP => 0.007 TRNA(Met) + 0.001 L-Methionine + 0.001 Formate + 0.627 GDP + 0.94 Phosphate + 1.254 H+ + 0.034 TRNA(Ala) + 0.004 TRNA(Cys) + 0.019 TRNA(Asp) + 0.024 TRNA (Glu) + 0.003 TRNA(Phe) + 0.028 TRNA(Gly) + 0.005 TRNA(His) + 0.019 TRNA(Ile) + 0.008 TRNA(Lys) + 0.042 TRNA(Leu) + 0.011 TRNA Asn C10H17O10PR2 + 0.016 TRNA(Pro) + 0.01 TRNA(Gln) + 0.027 TRNA(Arg) + 0.016 TRNA(Ser) + 0.01 TRNA(Thr) + 0.024 TRNA(Val) + 0.002 TRNA(Trp) + 0.005 TRNA(Tyr) + 0.313 capacity pm_translation + 0.313 ADP + 0.0313 capacity pm_folding + macromolecule b3805 (P06983) in the cytosol. production reaction for b3805 (µmol), no gene assigned.
- macromolecule b3805 (P06983) [cytosol] + 0.148644 fwd efficiency HMBS_enzyme [cytosol] => 0.313 compartment density for c [cytosol] + 0.313 compartment density for cell [cell]. HMBS_enzyme concentration (µmol), encoded by hemC.
- 0.001 N-Formylmethionyl-tRNA + 1.697 GTP + 2.547 H2O + 0.047 L-Alanyl-tRNA(Ala) + 0.015 L-Cysteinyl-tRNA(Cys) + 0.043 L-Aspartyl-tRNA(Asp) + 0.06 L-Glutamyl-tRNA(Glu) + 0.037 L-Phenylalanyl-tRNA(Phe) + 0.047 Glycyl-tRNA(Gly) + 0.025 L-Histidyl-tRNA(His) + 0.039 L-Isoleucyl-tRNA(Ile) + 0.029 L-Lysine-tRNA (Lys) + 0.104 L-Leucyl-tRNA(Leu) + 0.016 L-Methionyl-tRNA (Met) + 0.042 L-Asparaginyl-tRNA(Asn) + 0.039 L-Prolyl-tRNA(Pro) + 0.04 L-Glutaminyl-tRNA(Gln) + 0.056 L-Arginyl-tRNA(Arg) + 0.063 L-Seryl-tRNA(Ser) + 0.033 L-Threonyl-tRNA(Thr) + 0.057 L-Valyl-tRNA(Val) + 0.016 L-Tryptophanyl-tRNA(Trp) + 0.04 L-Tyrosyl-tRNA(Tyr) + 0.848 ATP => 0.017 TRNA(Met) + 0.001 L-Methionine + 0.001 Formate + 1.697 GDP + 2.545 Phosphate + 3.394 H+ + 0.047 TRNA(Ala) + 0.015 TRNA(Cys) + 0.043 TRNA(Asp) + 0.06 TRNA (Glu) + 0.037 TRNA(Phe) + 0.047 TRNA(Gly) + 0.025 TRNA(His) + 0.039 TRNA(Ile) + 0.029 TRNA(Lys) + 0.104 TRNA(Leu) + 0.042 TRNA Asn C10H17O10PR2 + 0.039 TRNA(Pro) + 0.04 TRNA(Gln) + 0.056 TRNA(Arg) + 0.063 TRNA(Ser) + 0.033 TRNA(Thr) + 0.057 TRNA(Val) + 0.016 TRNA(Trp) + 0.04 TRNA(Tyr) + 0.848 capacity pm_translation + 0.848 ADP + 0.0848 capacity pm_folding + macromolecule b3806 (P00936) in the cytosol. production reaction for b3806 (µmol), no gene assigned.
- macromolecule b3806 (P00936) [cytosol] + 7.41312 fwd efficiency ADNCYC_enzyme [cytosol] => 0.848 compartment density for c [cytosol] + 0.848 compartment density for cell [cell]. ADNCYC_enzyme concentration (µmol), encoded by cyaA.
- 0.001 N-Formylmethionyl-tRNA + 0.549 GTP + 0.825 H2O + 0.024 L-Alanyl-tRNA(Ala) + 0.006 L-Cysteinyl-tRNA(Cys) + 0.016 L-Aspartyl-tRNA(Asp) + 0.018 L-Glutamyl-tRNA(Glu) + 0.014 L-Phenylalanyl-tRNA(Phe) + 0.026 Glycyl-tRNA(Gly) + 0.009 L-Histidyl-tRNA(His) + 0.011 L-Isoleucyl-tRNA(Ile) + 0.007 L-Lysine-tRNA (Lys) + 0.021 L-Leucyl-tRNA(Leu) + 0.009 L-Methionyl-tRNA (Met) + 0.011 L-Asparaginyl-tRNA(Asn) + 0.014 L-Prolyl-tRNA(Pro) + 0.01 L-Glutaminyl-tRNA(Gln) + 0.021 L-Arginyl-tRNA(Arg) + 0.008 L-Seryl-tRNA(Ser) + 0.011 L-Threonyl-tRNA(Thr) + 0.031 L-Valyl-tRNA(Val) + 0.001 L-Tryptophanyl-tRNA(Trp) + 0.006 L-Tyrosyl-tRNA(Tyr) + 0.274 ATP => 0.01 TRNA(Met) + 0.001 L-Methionine + 0.001 Formate + 0.549 GDP + 0.823 Phosphate + 1.098 H+ + 0.024 TRNA(Ala) + 0.006 TRNA(Cys) + 0.016 TRNA(Asp) + 0.018 TRNA (Glu) + 0.014 TRNA(Phe) + 0.026 TRNA(Gly) + 0.009 TRNA(His) + 0.011 TRNA(Ile) + 0.007 TRNA(Lys) + 0.021 TRNA(Leu) + 0.011 TRNA Asn C10H17O10PR2 + 0.014 TRNA(Pro) + 0.01 TRNA(Gln) + 0.021 TRNA(Arg) + 0.008 TRNA(Ser) + 0.011 TRNA(Thr) + 0.031 TRNA(Val) + 0.001 TRNA(Trp) + 0.006 TRNA(Tyr) + 0.274 capacity pm_translation + 0.274 ADP + 0.0274 capacity pm_folding + macromolecule b3809 (P0A6K1) in the cytosol. production reaction for b3809 (µmol), no gene assigned.
- 2 macromolecule b3809 (P0A6K1) [cytosol] + 306.178 fwd efficiency DAPE_enzyme [cytosol] + 275.561 rev efficiency DAPE_enzyme [cytosol] => 0.548 compartment density for c [cytosol] + 0.548 compartment density for cell [cell]. DAPE_enzyme concentration (µmol), encoded by dapF.
- 0.001 N-Formylmethionyl-tRNA + 0.477 GTP + 0.717 H2O + 0.023 L-Alanyl-tRNA(Ala) + 0.001 L-Cysteinyl-tRNA(Cys) + 0.016 L-Aspartyl-tRNA(Asp) + 0.015 L-Glutamyl-tRNA(Glu) + 0.011 L-Phenylalanyl-tRNA(Phe) + 0.014 Glycyl-tRNA(Gly) + 0.007 L-Histidyl-tRNA(His) + 0.013 L-Isoleucyl-tRNA(Ile) + 0.006 L-Lysine-tRNA (Lys) + 0.028 L-Leucyl-tRNA(Leu) + 0.006 L-Methionyl-tRNA (Met) + 0.008 L-Asparaginyl-tRNA(Asn) + 0.012 L-Prolyl-tRNA(Pro) + 0.011 L-Glutaminyl-tRNA(Gln) + 0.021 L-Arginyl-tRNA(Arg) + 0.013 L-Seryl-tRNA(Ser) + 0.012 L-Threonyl-tRNA(Thr) + 0.01 L-Valyl-tRNA(Val) + 0.005 L-Tryptophanyl-tRNA(Trp) + 0.006 L-Tyrosyl-tRNA(Tyr) + 0.001 Magnesium + 0.238 ATP => 0.007 TRNA(Met) + 0.001 L-Methionine + 0.001 Formate + 0.477 GDP + 0.715 Phosphate + 0.954 H+ + 0.023 TRNA(Ala) + 0.001 TRNA(Cys) + 0.016 TRNA(Asp) + 0.015 TRNA (Glu) + 0.011 TRNA(Phe) + 0.014 TRNA(Gly) + 0.007 TRNA(His) + 0.013 TRNA(Ile) + 0.006 TRNA(Lys) + 0.028 TRNA(Leu) + 0.008 TRNA Asn C10H17O10PR2 + 0.012 TRNA(Pro) + 0.011 TRNA(Gln) + 0.021 TRNA(Arg) + 0.013 TRNA(Ser) + 0.012 TRNA(Thr) + 0.01 TRNA(Val) + 0.005 TRNA(Trp) + 0.006 TRNA(Tyr) + 0.238 capacity pm_translation + 0.238 ADP + 0.0238 capacity pm_folding + macromolecule b3812 (P0ADP0) in the cytosol. production reaction for b3812 (µmol), no gene assigned.
- macromolecule b3812 (P0ADP0) [cytosol] + 11.2622 fwd efficiency ACP1_FMN_iso3_enzyme [cytosol] => 0.238 compartment density for c [cytosol] + 0.238 compartment density for cell [cell]. ACP1_FMN_iso3_enzyme concentration (µmol), encoded by yigB.
- macromolecule b3812 (P0ADP0) [cytosol] + 0.269884 fwd efficiency PMDPHT_iso2_enzyme [cytosol] => 0.238 compartment density for c [cytosol] + 0.238 compartment density for cell [cell]. PMDPHT_iso2_enzyme concentration (µmol), encoded by yigB.
- 0.001 N-Formylmethionyl-tRNA [cytosol] + 0.633 GTP [cytosol] + 0.951 H2O [cytosol] + 0.023 L-Alanyl-tRNA(Ala) [cytosol] + 0.001 L-Cysteinyl-tRNA(Cys) [cytosol] + 0.02 L-Aspartyl-tRNA(Asp) [cytosol] + 0.033 L-Glutamyl-tRNA(Glu) [cytosol] + 0.022 L-Phenylalanyl-tRNA(Phe) [cytosol] + 0.015 Glycyl-tRNA(Gly) [cytosol] + 0.005 L-Histidyl-tRNA(His) [cytosol] + 0.019 L-Isoleucyl-tRNA(Ile) [cytosol] + 0.008 L-Lysine-tRNA (Lys) [cytosol] + 0.043 L-Leucyl-tRNA(Leu) [cytosol] + 0.01 L-Methionyl-tRNA (Met) [cytosol] + 0.013 L-Asparaginyl-tRNA(Asn) [cytosol] + 0.011 L-Prolyl-tRNA(Pro) [cytosol] + 0.014 L-Glutaminyl-tRNA(Gln) [cytosol] + 0.023 L-Arginyl-tRNA(Arg) [cytosol] + 0.019 L-Seryl-tRNA(Ser) [cytosol] + 0.009 L-Threonyl-tRNA(Thr) [cytosol] + 0.016 L-Valyl-tRNA(Val) [cytosol] + 0.004 L-Tryptophanyl-tRNA(Trp) [cytosol] + 0.008 L-Tyrosyl-tRNA(Tyr) [cytosol] + 0.316 ATP [cytosol] => 0.011 TRNA(Met) [cytosol] + 0.001 L-Methionine [cytosol] + 0.001 Formate [cytosol] + 0.633 GDP [cytosol] + 0.949 Phosphate [cytosol] + 1.266 H+ [cytosol] + 0.023 TRNA(Ala) [cytosol] + 0.001 TRNA(Cys) [cytosol] + 0.02 TRNA(Asp) [cytosol] + 0.033 TRNA (Glu) [cytosol] + 0.022 TRNA(Phe) [cytosol] + 0.015 TRNA(Gly) [cytosol] + 0.005 TRNA(His) [cytosol] + 0.019 TRNA(Ile) [cytosol] + 0.008 TRNA(Lys) [cytosol] + 0.043 TRNA(Leu) [cytosol] + 0.013 TRNA Asn C10H17O10PR2 [cytosol] + 0.011 TRNA(Pro) [cytosol] + 0.014 TRNA(Gln) [cytosol] + 0.023 TRNA(Arg) [cytosol] + 0.019 TRNA(Ser) [cytosol] + 0.009 TRNA(Thr) [cytosol] + 0.016 TRNA(Val) [cytosol] + 0.004 TRNA(Trp) [cytosol] + 0.008 TRNA(Tyr) [cytosol] + 0.316 capacity pm_translation [cytosol] + 0.316 ADP [cytosol] + 0.0316 capacity pm_folding [cytosol] + macromolecule b3816 (P0ABI4) [inner membrane]. production reaction for b3816 (µmol), no gene assigned.
- macromolecule b3816 (P0ABI4) [inner membrane] + 4.87684 fwd efficiency NI2tpp_enzyme [cytosol] => 0.316 compartment density for im [inner membrane] + 0.316 compartment density for cell [cell]. NI2tpp_enzyme concentration (µmol), encoded by corA.
- macromolecule b3816 (P0ABI4) [inner membrane] + 4.87684 fwd efficiency MG2tpp_enzyme [cytosol] => 0.316 compartment density for im [inner membrane] + 0.316 compartment density for cell [cell]. MG2tpp_enzyme concentration (µmol), encoded by corA.
- macromolecule b3816 (P0ABI4) [inner membrane] + 4.87684 fwd efficiency COBALT2tpp_iso2_enzyme [cytosol] => 0.316 compartment density for im [inner membrane] + 0.316 compartment density for cell [cell]. COBALT2tpp_iso2_enzyme concentration (µmol), encoded by corA.
- 0.001 N-Formylmethionyl-tRNA [cytosol] + 0.413 GTP [cytosol] + 0.621 H2O [cytosol] + 0.023 L-Alanyl-tRNA(Ala) [cytosol] + 0.002 L-Cysteinyl-tRNA(Cys) [cytosol] + 0.003 L-Aspartyl-tRNA(Asp) [cytosol] + 0.005 L-Glutamyl-tRNA(Glu) [cytosol] + 0.014 L-Phenylalanyl-tRNA(Phe) [cytosol] + 0.022 Glycyl-tRNA(Gly) [cytosol] + 0.004 L-Histidyl-tRNA(His) [cytosol] + 0.015 L-Isoleucyl-tRNA(Ile) [cytosol] + 0.008 L-Lysine-tRNA (Lys) [cytosol] + 0.028 L-Leucyl-tRNA(Leu) [cytosol] + 0.012 L-Methionyl-tRNA (Met) [cytosol] + 0.003 L-Asparaginyl-tRNA(Asn) [cytosol] + 0.006 L-Prolyl-tRNA(Pro) [cytosol] + 0.005 L-Glutaminyl-tRNA(Gln) [cytosol] + 0.009 L-Arginyl-tRNA(Arg) [cytosol] + 0.011 L-Seryl-tRNA(Ser) [cytosol] + 0.009 L-Threonyl-tRNA(Thr) [cytosol] + 0.017 L-Valyl-tRNA(Val) [cytosol] + 0.006 L-Tryptophanyl-tRNA(Trp) [cytosol] + 0.004 L-Tyrosyl-tRNA(Tyr) [cytosol] + 0.206 ATP [cytosol] => 0.013 TRNA(Met) [cytosol] + 0.001 L-Methionine [cytosol] + 0.001 Formate [cytosol] + 0.413 GDP [cytosol] + 0.619 Phosphate [cytosol] + 0.826 H+ [cytosol] + 0.023 TRNA(Ala) [cytosol] + 0.002 TRNA(Cys) [cytosol] + 0.003 TRNA(Asp) [cytosol] + 0.005 TRNA (Glu) [cytosol] + 0.014 TRNA(Phe) [cytosol] + 0.022 TRNA(Gly) [cytosol] + 0.004 TRNA(His) [cytosol] + 0.015 TRNA(Ile) [cytosol] + 0.008 TRNA(Lys) [cytosol] + 0.028 TRNA(Leu) [cytosol] + 0.003 TRNA Asn C10H17O10PR2 [cytosol] + 0.006 TRNA(Pro) [cytosol] + 0.005 TRNA(Gln) [cytosol] + 0.009 TRNA(Arg) [cytosol] + 0.011 TRNA(Ser) [cytosol] + 0.009 TRNA(Thr) [cytosol] + 0.017 TRNA(Val) [cytosol] + 0.006 TRNA(Trp) [cytosol] + 0.004 TRNA(Tyr) [cytosol] + 0.206 capacity pm_translation [cytosol] + 0.206 ADP [cytosol] + 0.0206 capacity pm_folding [cytosol] + macromolecule b3823 (P0AG38) [inner membrane]. production reaction for b3823 (µmol), no gene assigned.
- macromolecule b3823 (P0AG38) [inner membrane] + 15.84 fwd efficiency THRt2pp_iso2_enzyme [cytosol] => 0.206 compartment density for im [inner membrane] + 0.206 compartment density for cell [cell]. THRt2pp_iso2_enzyme concentration (µmol), encoded by rhtC.
- 0.001 N-Formylmethionyl-tRNA [cytosol] + 0.413 GTP [cytosol] + 0.621 H2O [cytosol] + 0.025 L-Alanyl-tRNA(Ala) [cytosol] + 0.002 L-Aspartyl-tRNA(Asp) [cytosol] + 0.002 L-Glutamyl-tRNA(Glu) [cytosol] + 0.01 L-Phenylalanyl-tRNA(Phe) [cytosol] + 0.017 Glycyl-tRNA(Gly) [cytosol] + 0.004 L-Histidyl-tRNA(His) [cytosol] + 0.02 L-Isoleucyl-tRNA(Ile) [cytosol] + 0.007 L-Lysine-tRNA (Lys) [cytosol] + 0.029 L-Leucyl-tRNA(Leu) [cytosol] + 0.007 L-Methionyl-tRNA (Met) [cytosol] + 0.005 L-Asparaginyl-tRNA(Asn) [cytosol] + 0.006 L-Prolyl-tRNA(Pro) [cytosol] + 0.012 L-Glutaminyl-tRNA(Gln) [cytosol] + 0.008 L-Arginyl-tRNA(Arg) [cytosol] + 0.014 L-Seryl-tRNA(Ser) [cytosol] + 0.012 L-Threonyl-tRNA(Thr) [cytosol] + 0.015 L-Valyl-tRNA(Val) [cytosol] + 0.006 L-Tryptophanyl-tRNA(Trp) [cytosol] + 0.005 L-Tyrosyl-tRNA(Tyr) [cytosol] + 0.206 ATP [cytosol] => 0.008 TRNA(Met) [cytosol] + 0.001 L-Methionine [cytosol] + 0.001 Formate [cytosol] + 0.413 GDP [cytosol] + 0.619 Phosphate [cytosol] + 0.826 H+ [cytosol] + 0.025 TRNA(Ala) [cytosol] + 0.002 TRNA(Asp) [cytosol] + 0.002 TRNA (Glu) [cytosol] + 0.01 TRNA(Phe) [cytosol] + 0.017 TRNA(Gly) [cytosol] + 0.004 TRNA(His) [cytosol] + 0.02 TRNA(Ile) [cytosol] + 0.007 TRNA(Lys) [cytosol] + 0.029 TRNA(Leu) [cytosol] + 0.005 TRNA Asn C10H17O10PR2 [cytosol] + 0.006 TRNA(Pro) [cytosol] + 0.012 TRNA(Gln) [cytosol] + 0.008 TRNA(Arg) [cytosol] + 0.014 TRNA(Ser) [cytosol] + 0.012 TRNA(Thr) [cytosol] + 0.015 TRNA(Val) [cytosol] + 0.006 TRNA(Trp) [cytosol] + 0.005 TRNA(Tyr) [cytosol] + 0.206 capacity pm_translation [cytosol] + 0.206 ADP [cytosol] + 0.0206 capacity pm_folding [cytosol] + macromolecule b3824 (P0AG34) [inner membrane]. production reaction for b3824 (µmol), no gene assigned.
- macromolecule b3824 (P0AG34) [inner membrane] + 15.84 fwd efficiency HOMt2pp_iso2_enzyme [cytosol] => 0.206 compartment density for im [inner membrane] + 0.206 compartment density for cell [cell]. HOMt2pp_iso2_enzyme concentration (µmol), encoded by rhtB.
- 0.001 N-Formylmethionyl-tRNA + 0.681 GTP + 1.023 H2O + 0.033 L-Alanyl-tRNA(Ala) + 0.003 L-Cysteinyl-tRNA(Cys) + 0.023 L-Aspartyl-tRNA(Asp) + 0.018 L-Glutamyl-tRNA(Glu) + 0.021 L-Phenylalanyl-tRNA(Phe) + 0.026 Glycyl-tRNA(Gly) + 0.016 L-Histidyl-tRNA(His) + 0.018 L-Isoleucyl-tRNA(Ile) + 0.005 L-Lysine-tRNA (Lys) + 0.026 L-Leucyl-tRNA(Leu) + 0.008 L-Methionyl-tRNA (Met) + 0.01 L-Asparaginyl-tRNA(Asn) + 0.017 L-Prolyl-tRNA(Pro) + 0.014 L-Glutaminyl-tRNA(Gln) + 0.036 L-Arginyl-tRNA(Arg) + 0.011 L-Seryl-tRNA(Ser) + 0.014 L-Threonyl-tRNA(Thr) + 0.024 L-Valyl-tRNA(Val) + 0.007 L-Tryptophanyl-tRNA(Trp) + 0.01 L-Tyrosyl-tRNA(Tyr) + 0.34 ATP => 0.009 TRNA(Met) + 0.001 L-Methionine + 0.001 Formate + 0.681 GDP + 1.021 Phosphate + 1.362 H+ + 0.033 TRNA(Ala) + 0.003 TRNA(Cys) + 0.023 TRNA(Asp) + 0.018 TRNA (Glu) + 0.021 TRNA(Phe) + 0.026 TRNA(Gly) + 0.016 TRNA(His) + 0.018 TRNA(Ile) + 0.005 TRNA(Lys) + 0.026 TRNA(Leu) + 0.01 TRNA Asn C10H17O10PR2 + 0.017 TRNA(Pro) + 0.014 TRNA(Gln) + 0.036 TRNA(Arg) + 0.011 TRNA(Ser) + 0.014 TRNA(Thr) + 0.024 TRNA(Val) + 0.007 TRNA(Trp) + 0.01 TRNA(Tyr) + 0.34 capacity pm_translation + 0.34 ADP + 0.034 capacity pm_folding + macromolecule b3825 (P07000) in the cytosol. production reaction for b3825 (µmol), no gene assigned.
- macromolecule b3825 (P07000) [cytosol] + 25.5499 fwd efficiency LPLIPAL2E180_enzyme [cytosol] => 0.34 compartment density for c [cytosol] + 0.34 compartment density for cell [cell]. LPLIPAL2E180_enzyme concentration (µmol), encoded by pldB.
- macromolecule b3825 (P07000) [cytosol] + 25.5499 fwd efficiency LPLIPAL2G141_enzyme [cytosol] => 0.34 compartment density for c [cytosol] + 0.34 compartment density for cell [cell]. LPLIPAL2G141_enzyme concentration (µmol), encoded by pldB.
- macromolecule b3825 (P07000) [cytosol] + 25.5499 fwd efficiency LPLIPAL2A161_enzyme [cytosol] => 0.34 compartment density for c [cytosol] + 0.34 compartment density for cell [cell]. LPLIPAL2A161_enzyme concentration (µmol), encoded by pldB.
- macromolecule b3825 (P07000) [cytosol] + 25.5499 fwd efficiency LPLIPAL2A160_enzyme [cytosol] => 0.34 compartment density for c [cytosol] + 0.34 compartment density for cell [cell]. LPLIPAL2A160_enzyme concentration (µmol), encoded by pldB.
- macromolecule b3825 (P07000) [cytosol] + 25.5499 fwd efficiency LPLIPAL2E141_enzyme [cytosol] => 0.34 compartment density for c [cytosol] + 0.34 compartment density for cell [cell]. LPLIPAL2E141_enzyme concentration (µmol), encoded by pldB.
- macromolecule b3825 (P07000) [cytosol] + 25.5499 fwd efficiency LPLIPAL2E140_enzyme [cytosol] => 0.34 compartment density for c [cytosol] + 0.34 compartment density for cell [cell]. LPLIPAL2E140_enzyme concentration (µmol), encoded by pldB.
- macromolecule b3825 (P07000) [cytosol] + 25.5499 fwd efficiency LPLIPAL2E181_enzyme [cytosol] => 0.34 compartment density for c [cytosol] + 0.34 compartment density for cell [cell]. LPLIPAL2E181_enzyme concentration (µmol), encoded by pldB.
- macromolecule b3825 (P07000) [cytosol] + 25.5499 fwd efficiency LPLIPAL2A141_enzyme [cytosol] => 0.34 compartment density for c [cytosol] + 0.34 compartment density for cell [cell]. LPLIPAL2A141_enzyme concentration (µmol), encoded by pldB.
- macromolecule b3825 (P07000) [cytosol] + 25.5499 fwd efficiency LPLIPAL2ATE180_enzyme [cytosol] => 0.34 compartment density for c [cytosol] + 0.34 compartment density for cell [cell]. LPLIPAL2ATE180_enzyme concentration (µmol), encoded by pldB.
- macromolecule b3825 (P07000) [cytosol] + 25.5499 fwd efficiency LPLIPAL2ATE160_enzyme [cytosol] => 0.34 compartment density for c [cytosol] + 0.34 compartment density for cell [cell]. LPLIPAL2ATE160_enzyme concentration (µmol), encoded by pldB.
- macromolecule b3825 (P07000) [cytosol] + 25.5499 fwd efficiency LPLIPAL2ATE161_enzyme [cytosol] => 0.34 compartment density for c [cytosol] + 0.34 compartment density for cell [cell]. LPLIPAL2ATE161_enzyme concentration (µmol), encoded by pldB.
- macromolecule b3825 (P07000) [cytosol] + 25.5499 fwd efficiency LPLIPAL2ATG161_enzyme [cytosol] => 0.34 compartment density for c [cytosol] + 0.34 compartment density for cell [cell]. LPLIPAL2ATG161_enzyme concentration (µmol), encoded by pldB.
- macromolecule b3825 (P07000) [cytosol] + 25.5499 fwd efficiency LPLIPAL2A140_enzyme [cytosol] => 0.34 compartment density for c [cytosol] + 0.34 compartment density for cell [cell]. LPLIPAL2A140_enzyme concentration (µmol), encoded by pldB.
- macromolecule b3825 (P07000) [cytosol] + 25.5499 fwd efficiency LPLIPAL2A180_enzyme [cytosol] => 0.34 compartment density for c [cytosol] + 0.34 compartment density for cell [cell]. LPLIPAL2A180_enzyme concentration (µmol), encoded by pldB.
- macromolecule b3825 (P07000) [cytosol] + 25.5499 fwd efficiency LPLIPAL2G181_enzyme [cytosol] => 0.34 compartment density for c [cytosol] + 0.34 compartment density for cell [cell]. LPLIPAL2G181_enzyme concentration (µmol), encoded by pldB.
- macromolecule b3825 (P07000) [cytosol] + 25.5499 fwd efficiency LPLIPAL2ATG160_enzyme [cytosol] => 0.34 compartment density for c [cytosol] + 0.34 compartment density for cell [cell]. LPLIPAL2ATG160_enzyme concentration (µmol), encoded by pldB.
- macromolecule b3825 (P07000) [cytosol] + 25.5499 fwd efficiency LPLIPAL2ATE181_enzyme [cytosol] => 0.34 compartment density for c [cytosol] + 0.34 compartment density for cell [cell]. LPLIPAL2ATE181_enzyme concentration (µmol), encoded by pldB.
- macromolecule b3825 (P07000) [cytosol] + 25.5499 fwd efficiency LPLIPAL2ATE120_enzyme [cytosol] => 0.34 compartment density for c [cytosol] + 0.34 compartment density for cell [cell]. LPLIPAL2ATE120_enzyme concentration (µmol), encoded by pldB.
- macromolecule b3825 (P07000) [cytosol] + 25.5499 fwd efficiency LPLIPAL2E120_enzyme [cytosol] => 0.34 compartment density for c [cytosol] + 0.34 compartment density for cell [cell]. LPLIPAL2E120_enzyme concentration (µmol), encoded by pldB.
- macromolecule b3825 (P07000) [cytosol] + 25.5499 fwd efficiency LPLIPAL2G160_enzyme [cytosol] => 0.34 compartment density for c [cytosol] + 0.34 compartment density for cell [cell]. LPLIPAL2G160_enzyme concentration (µmol), encoded by pldB.
- macromolecule b3825 (P07000) [cytosol] + 25.5499 fwd efficiency LPLIPAL2ATE141_enzyme [cytosol] => 0.34 compartment density for c [cytosol] + 0.34 compartment density for cell [cell]. LPLIPAL2ATE141_enzyme concentration (µmol), encoded by pldB.
- macromolecule b3825 (P07000) [cytosol] + 25.5499 fwd efficiency LPLIPAL2ATG141_enzyme [cytosol] => 0.34 compartment density for c [cytosol] + 0.34 compartment density for cell [cell]. LPLIPAL2ATG141_enzyme concentration (µmol), encoded by pldB.
- macromolecule b3825 (P07000) [cytosol] + 25.5499 fwd efficiency LPLIPAL2ATG181_enzyme [cytosol] => 0.34 compartment density for c [cytosol] + 0.34 compartment density for cell [cell]. LPLIPAL2ATG181_enzyme concentration (µmol), encoded by pldB.
- macromolecule b3825 (P07000) [cytosol] + 25.5499 fwd efficiency LPLIPAL2ATG180_enzyme [cytosol] => 0.34 compartment density for c [cytosol] + 0.34 compartment density for cell [cell]. LPLIPAL2ATG180_enzyme concentration (µmol), encoded by pldB.
- macromolecule b3825 (P07000) [cytosol] + 25.5499 fwd efficiency LPLIPAL2ATG140_enzyme [cytosol] => 0.34 compartment density for c [cytosol] + 0.34 compartment density for cell [cell]. LPLIPAL2ATG140_enzyme concentration (µmol), encoded by pldB.
- macromolecule b3825 (P07000) [cytosol] + 25.5499 fwd efficiency LPLIPAL2E160_enzyme [cytosol] => 0.34 compartment density for c [cytosol] + 0.34 compartment density for cell [cell]. LPLIPAL2E160_enzyme concentration (µmol), encoded by pldB.
- macromolecule b3825 (P07000) [cytosol] + 25.5499 fwd efficiency LPLIPAL2G120_enzyme [cytosol] => 0.34 compartment density for c [cytosol] + 0.34 compartment density for cell [cell]. LPLIPAL2G120_enzyme concentration (µmol), encoded by pldB.
- macromolecule b3825 (P07000) [cytosol] + 25.5499 fwd efficiency LPLIPAL2ATE140_enzyme [cytosol] => 0.34 compartment density for c [cytosol] + 0.34 compartment density for cell [cell]. LPLIPAL2ATE140_enzyme concentration (µmol), encoded by pldB.
- macromolecule b3825 (P07000) [cytosol] + 25.5499 fwd efficiency LPLIPAL2ATG120_enzyme [cytosol] => 0.34 compartment density for c [cytosol] + 0.34 compartment density for cell [cell]. LPLIPAL2ATG120_enzyme concentration (µmol), encoded by pldB.
- macromolecule b3825 (P07000) [cytosol] + 25.5499 fwd efficiency LPLIPAL2E161_enzyme [cytosol] => 0.34 compartment density for c [cytosol] + 0.34 compartment density for cell [cell]. LPLIPAL2E161_enzyme concentration (µmol), encoded by pldB.
- macromolecule b3825 (P07000) [cytosol] + 25.5499 fwd efficiency LPLIPAL2G180_enzyme [cytosol] => 0.34 compartment density for c [cytosol] + 0.34 compartment density for cell [cell]. LPLIPAL2G180_enzyme concentration (µmol), encoded by pldB.
- macromolecule b3825 (P07000) [cytosol] + 25.5499 fwd efficiency LPLIPAL2G161_enzyme [cytosol] => 0.34 compartment density for c [cytosol] + 0.34 compartment density for cell [cell]. LPLIPAL2G161_enzyme concentration (µmol), encoded by pldB.